Arginine and proline metabolism in Streptomyces albus J1074
Subsystem of KEGG-3 (Salb-GEM), a genome-scale metabolic model of Streptomyces albus J1074. It holds 50 reactions and 48 genes.

reaction | equation | compartment | EC | gene rule | PMID
L-Arginine amidinohydrolase | H2O + L-Arginine <-> L-Ornithine + Urea | system | 3.5.3.1 | WP_003948152.1 | -
L-Ornithine:2-oxo-acid aminotransferase | 2-Oxoglutarate + L-Ornithine <-> L-Glutamate + L-Glutamate 5-semialdehyde | system | 2.6.1.13 | WP_003948468.1 | -
ATP:L-glutamate 5-phosphotransferase | ATP + L-Glutamate <-> ADP + L-Glutamyl 5-phosphate | system | 2.7.2.11 | WP_030309815.1 | -
L-glutamate-5-semialdehyde:NADP+ 5-oxidoreductase (phosphorylating) | NADP+ + Orthophosphate + L-Glutamate 5-semialdehyde <-> NADPH + H+ + L-Glutamyl 5-phosphate | system | 1.2.1.41 | WP_003948021.1 | -
L-glutamate gamma-semialdehyde:NAD+ oxidoreductase | H2O + NAD+ + L-Glutamate 5-semialdehyde <-> NADH + L-Glutamate + H+ | system | 1.2.1.88 | WP_003948365.1 or WP_003951158.1 or WP_008410350.1 or WP_008410488.1 or WP_003951987.1 or WP_003948551.1 or WP_003952048.1 or WP_003951038.1 | -
(S)-1-pyrroline-5-carboxylate:NAD+ oxidoreductase | 2 H2O + NAD+ + (S)-1-Pyrroline-5-carboxylate <-> NADH + L-Glutamate + H+ | system | 1.2.1.88 | WP_003948365.1 or WP_003951158.1 or WP_008410350.1 or WP_008410488.1 or WP_003951987.1 or WP_003948551.1 or WP_003952048.1 or WP_003951038.1 | -
(S)-1-pyrroline-5-carboxylate:NADP+ oxidoreductase | 2 H2O + NADP+ + (S)-1-Pyrroline-5-carboxylate <-> NADPH + L-Glutamate + H+ | system | 1.2.1.88 | WP_003948365.1 or WP_003951158.1 or WP_008410350.1 or WP_008410488.1 or WP_003951987.1 or WP_003948551.1 or WP_003952048.1 or WP_003951038.1 | -
putrescine:2-oxoglutarate aminotransferase | 2-Oxoglutarate + Putrescine <-> L-Glutamate + 4-Aminobutyraldehyde | system | 2.6.1.29, 2.6.1.82 | WP_003948468.1 or WP_003947120.1 or WP_003952090.1 | -
N2-succinyl-L-ornithine:2-oxoglutarate 5-aminotransferase | 2-Oxoglutarate + N2-Succinyl-L-ornithine <-> L-Glutamate + N-Succinyl-L-glutamate 5-semialdehyde | system | 2.6.1.81 | WP_003947120.1 | -
L-erythro-4-hydroxyglutamate:2-oxoglutarate aminotransferase | 2-Oxoglutarate + L-erythro-4-Hydroxyglutamate <-> L-Glutamate + (4R)-4-Hydroxy-2-oxoglutarate | system | 2.6.1.1, 2.6.1.23 | WP_003948665.1 or WP_003949184.1 | -
glutamate putrescine ligase | ATP + L-Glutamate + Putrescine <-> ADP + Orthophosphate + gamma-L-Glutamylputrescine | system | 6.3.1.11 | WP_003947167.1 | -
rxn05124 | H2O + Oxygen + gamma-L-Glutamylputrescine <-> Ammonia + Hydrogen peroxide + gamma-Glutamyl-gamma-aminobutyraldehyde | system | 1.4.3.- | WP_003951163.1 or WP_003949917.1 | -
4-(gamma-L-glutamylamino)butanal:NAD+ oxidoreductase | H2O + NAD+ + gamma-Glutamyl-gamma-aminobutyraldehyde <-> NADH + H+ + 4-(L-gamma-Glutamylamino)butanoate | system | 1.2.1.99 | WP_003948365.1 or WP_003951158.1 or WP_008410350.1 or WP_008409424.1 or WP_008410488.1 or WP_003951987.1 | -
4-(gamma-L-glutamylamino)butanal:NADP+ oxidoreductase | H2O + NADP+ + gamma-Glutamyl-gamma-aminobutyraldehyde <-> NADPH + H+ + 4-(L-gamma-Glutamylamino)butanoate | system | 1.2.1.99 | WP_003948365.1 or WP_003951158.1 or WP_008410350.1 or WP_008409424.1 or WP_008410488.1 or WP_003951987.1 | -
4-(gamma-L-glutamylamino)butanoate amidohydrolase | H2O + 4-(L-gamma-Glutamylamino)butanoate <-> L-Glutamate + 4-Aminobutanoate | system | 3.5.1.94 | WP_008410492.1 | -
4-Aminobutyraldehyde:NAD+ oxidoreductase | H2O + NADP+ + 4-Aminobutyraldehyde <-> NADPH + H+ + 4-Aminobutanoate | system | 1.2.1.3 | WP_003948365.1 or WP_003951158.1 or WP_008410350.1 or WP_008409424.1 or WP_008410488.1 or WP_003951987.1 | -
4-Guanidinobutanoate amidinohydrolase | H2O + 4-Guanidinobutanoate <-> Urea + 4-Aminobutanoate | system | 3.5.3.7 | WP_003948152.1 | -
Agmatine amidinohydrolase | H2O + Agmatine <-> Urea + Putrescine | system | 3.5.3.11 | WP_003948152.1 | -
Putrescine:oxygen oxidoreductase (deaminating) | H2O + Oxygen + Putrescine <-> Ammonia + Hydrogen peroxide + 4-Aminobutyraldehyde | system | 1.4.3.10, 1.4.3.22 | WP_003946898.1 | -
4-aminobutanal:NAD+ 1-oxidoreductase; | H2O + NAD+ + 4-Aminobutyraldehyde <-> NADH + H+ + 4-Aminobutanoate | system | 1.2.1.3, 1.2.1.19, 1.2.1.- | WP_003948365.1 or WP_003951158.1 or WP_008410350.1 or WP_008409424.1 or WP_008410488.1 or WP_003951987.1 | -
putrescine:pyruvate aminotransferase | Pyruvate + Putrescine <-> L-Alanine + 4-Aminobutyraldehyde | system | 2.6.1.113 | WP_003951150.1 | -
L-arginine:pyruvate aminotransferase | Pyruvate + L-Arginine <-> L-Alanine + 5-Guanidino-2-oxopentanoate | system | 2.6.1.84 | WP_003948665.1 or WP_003949184.1 | -
2-oxo-5-Guanidinopentanoate carboxy-lyase | 5-Guanidino-2-oxopentanoate <-> CO2 + 4-Guanidinobutanal | system | 4.1.1.75 | WP_003951027.1 or WP_003948151.1 or WP_003951994.1 | -
4-Guanidinobutanal:NAD+ 1-oxidoreductase | H2O + NAD+ + 4-Guanidinobutanal <-> NADH + H+ + 4-Guanidinobutanoate | system | 1.2.1.54 | WP_003948365.1 or WP_003951158.1 or WP_008410350.1 or WP_008409424.1 or WP_008410488.1 or WP_003951987.1 | -
N-Carbamoylputrescine amidohydrolase | H2O + N-Carbamoylputrescine <-> CO2 + Ammonia + Putrescine | system | 3.5.1.53 | WP_003951862.1 | -
acetyl-CoA:putrescine N-acetyltransferase | Acetyl-CoA + Putrescine <-> CoA + N-Acetylputrescine | system | 2.3.1.57 | WP_003949920.1 | -
N-Acetylputrescine:oxygen oxidoreductase(deaminating)(flavin-containing) | H2O + Oxygen + N-Acetylputrescine <-> Ammonia + Hydrogen peroxide + N4-Acetylaminobutanal | system | 1.4.3.4 | WP_003946898.1 | -
N4-Acetylaminobutanal:NAD+ oxidoreductase | H2O + NAD+ + N4-Acetylaminobutanal <-> NADH + H+ + 4-Acetamidobutanoate | system | 1.2.1.3 | WP_003948365.1 or WP_003951158.1 or WP_008410350.1 or WP_008409424.1 or WP_008410488.1 or WP_003951987.1 | -
S-adenosylmethioninamine:putrescine 3-aminopropyltransferase | Putrescine + S-Adenosylmethioninamine <-> 5'-Methylthioadenosine + Spermidine | system | 2.5.1.16 | WP_003949181.1 | -
S-adenosylmethioninamine:spermidine 3-aminopropyltransferase | Spermidine + S-Adenosylmethioninamine <-> 5'-Methylthioadenosine + Spermine | system | 2.5.1.16, 2.5.1.22 | WP_003949181.1 | -
4-hydroxy-2-oxoglutarate glyoxylate-lyase (pyruvate-forming) | (4R)-4-Hydroxy-2-oxoglutarate <-> Pyruvate + Glyoxylate | system | 4.1.3.16 | WP_008410177.1 | -
D-aspartate:2-oxoglutarate aminotransferase | D-Aspartate + (4R)-4-Hydroxy-2-oxoglutarate <-> Oxaloacetate + L-erythro-4-Hydroxyglutamate | system | 2.6.1.21 | WP_003947083.1 or WP_003947935.1 | -
L-1-pyrroline-3-hydroxy-5-carboxylate:NAD+ oxidoreductase | 2 H2O + NAD+ + L-1-Pyrroline-3-hydroxy-5-carboxylate <-> NADH + H+ + L-erythro-4-Hydroxyglutamate | system | 1.2.1.88 | WP_003948365.1 or WP_003951158.1 or WP_008410350.1 or WP_008410488.1 or WP_003951987.1 or WP_003948551.1 or WP_003952048.1 or WP_003951038.1 | -
L-1-pyrroline-3-hydroxy-5-carboxylate:NADP+ oxidoreductase | 2 H2O + NADP+ + L-1-Pyrroline-3-hydroxy-5-carboxylate <-> NADPH + H+ + L-erythro-4-Hydroxyglutamate | system | 1.2.1.88 | WP_003948365.1 or WP_003951158.1 or WP_008410350.1 or WP_008410488.1 or WP_003951987.1 or WP_003948551.1 or WP_003952048.1 or WP_003951038.1 | -
N-succinyl-L-glutamate 5-semialdehyde:NAD+ oxidoreductase | H2O + NAD+ + N-Succinyl-L-glutamate 5-semialdehyde <-> NADH + H+ + N-Succinyl-L-glutamate | system | 1.2.1.71 | WP_003948365.1 or WP_003951158.1 or WP_008410350.1 or WP_008409424.1 or WP_008410488.1 or WP_003951987.1 or WP_003948551.1 or WP_003948955.1 or WP_003947713.1 or WP_003950856.1 or WP_003948136.1 | -
L-arginine carboxy-lyase (agmatine-forming) | L-Arginine <-> CO2 + Agmatine | system | 4.1.1.19 | WP_003946882.1 | -
Agmatine iminohydrolase | H2O + Agmatine <-> Ammonia + N-Carbamoylputrescine | system | 3.5.3.12 | WP_015507052.1 | -
L-Proline:NAD+ 5-oxidoreductase | NAD+ + L-Proline <-> NADH + H+ + (S)-1-Pyrroline-5-carboxylate | system | 1.5.1.2 | WP_003948858.1 | -
L-Proline:NADP+ 5-oxidoreductase | NADP+ + L-Proline <-> NADPH + H+ + (S)-1-Pyrroline-5-carboxylate | system | 1.5.1.2 | WP_003948858.1 | -
L-proline:quinone oxidoreductase | L-Proline + Quinone <-> (S)-1-Pyrroline-5-carboxylate + Hydroquinone (C15603) | system | 1.5.5.2 | WP_003948365.1 or WP_003951158.1 or WP_008410350.1 or WP_008410488.1 or WP_003951987.1 or WP_003948551.1 or WP_003952048.1 or WP_003951038.1 | -
L-proline:(acceptor) oxidoreductase | FAD + L-Proline <-> FADH2 + (S)-1-Pyrroline-5-carboxylate | system | 1.5.-.- | WP_003951037.1 | -
D-Proline:oxygen oxidoreductase | Oxygen + D-Proline -> Hydrogen peroxide + 1-Pyrroline-2-carboxylate | system | 1.4.3.3 | WP_003952058.1 | -
Creatinine iminohydrolase | H2O + Creatinine <-> Ammonia + N-Methylhydantoin | system | 3.5.4.21 | WP_008408116.1 | -
4-Guanidinobutanamide amidohydrolase | H2O + 4-Guanidinobutanamide -> Ammonia + 4-Guanidinobutanoate | system | 3.5.1.4 | WP_003951012.1 or WP_015507248.1 or WP_003946899.1 or WP_003951485.1 or WP_015507159.1 | -
trans-4-Hydroxy-L-proline:NAD+ 5-oxidoreductase | NAD+ + Hydroxyproline <-> NADH + H+ + L-1-Pyrroline-3-hydroxy-5-carboxylate | system | 1.5.1.2 | WP_003948858.1 | -
trans-4-Hydroxy-L-proline:NADP+ 5-oxidoreductase | NADP+ + Hydroxyproline <-> NADPH + H+ + L-1-Pyrroline-3-hydroxy-5-carboxylate | system | 1.5.1.2 | WP_003948858.1 | -
cis-4-Hydroxy-D-proline:oxygen oxidoreductase (deaminating) | Oxygen + cis-4-Hydroxy-D-proline -> Hydrogen peroxide + 1-Pyrroline-4-hydroxy-2-carboxylate | system | 1.4.3.3 | WP_003952058.1 | -
1-pyrroline-4-hydroxy-2-carboxylate aminohydrolase (decyclizing) | H2O + 1-Pyrroline-4-hydroxy-2-carboxylate -> Ammonia + 2,5-Dioxopentanoate | system | 3.5.4.22 | WP_008410177.1 | -
L-erythro-4-Hydroxyglutamate:NAD+ oxidoreductase | H2O + NAD+ + L-4-Hydroxyglutamate semialdehyde -> NADH + H+ + L-erythro-4-Hydroxyglutamate | system | 1.2.1.88 | WP_003948365.1 or WP_003951158.1 or WP_008410350.1 or WP_008410488.1 or WP_003951987.1 or WP_003948551.1 or WP_003952048.1 or WP_003951038.1 | -
cis-4-hydroxy-D-proline:acceptor oxidoreductase | Acceptor + cis-4-Hydroxy-D-proline -> Reduced acceptor + 1-Pyrroline-4-hydroxy-2-carboxylate | system | 1.5.99.- | WP_037629391.1 | -

Genes: WP_030309815.1, WP_003948365.1, WP_003951158.1, WP_008410350.1, WP_008410488.1, WP_003951987.1, WP_003948551.1, WP_003952048.1, WP_003951038.1, WP_008410177.1, WP_003948152.1, WP_003946882.1, WP_003948468.1, WP_003946898.1, WP_003951862.1, WP_003949920.1, WP_003947120.1, WP_003952090.1, WP_003948858.1, WP_015507052.1, WP_003949181.1, WP_008409424.1, WP_003952058.1, WP_008408116.1, WP_003951027.1, WP_003948151.1, WP_003951994.1, WP_003951012.1, WP_015507248.1, WP_003946899.1, WP_003951485.1, WP_015507159.1, WP_003948021.1, WP_003948955.1, WP_003947713.1, WP_003950856.1, WP_003948136.1, WP_003948665.1, WP_003949184.1, WP_003947083.1, WP_003947935.1, WP_003947167.1, WP_003951163.1, WP_003949917.1, WP_008410492.1, WP_003951150.1, WP_003951037.1, WP_037629391.1